Coprosoma_intestinipullorum_corn_gapFilled_adapted (ParkinsonLab/Chicken_microbiome): 1,3-dimethylbenzene degradation to 3-methylbenzoate
Organism: an organism or community that the file does not name
6 reactions and 2 genes.

1. 4-hydroxybenzaldehyde:NAD+ oxidoreductase, EC 1.2.1.28
   H2O + NAD + p-Hydroxybenzaldehyde ⇌ 2 H+ + NADH + 4-Hydroxybenzoate  (cytosol)

2. Benzaldehyde:NAD+ oxidoreductase, EC 1.2.1.29
   H2O + NAD + Benzaldehyde ⇌ 2 H+ + NADH + Benzoate  (cytosol)
   Genes: k141_269_15425_16843

3. p-Methylbenzaldehyde:NADP+ oxidoreductase, EC 1.2.1.28
   H2O + NADP + p-Tolualdehyde ⇌ 2 H+ + NADPH + Toluate  (cytosol)
   Genes: k141_269_15434_16861

4. rxn03934, EC 1.2.1.28
   H2O + NADP + o-Tolualdehyde ⇌ 2 H+ + NADPH + o-Toluate  (cytosol)
   Genes: k141_269_15434_16861

5. rxn03935, EC 1.2.1.28
   H2O + NADP + m-Tolualdehyde ⇌ 2 H+ + NADPH + m-toluate  (cytosol)
   Genes: k141_269_15434_16861

6. 3-hydroxybenzaldehyde:NAD+ oxidoreductase, EC 1.2.1.28
   H2O + NAD + 3-Hydroxybenzaldehyde ⇌ 2 H+ + NADH + 3-Hydroxybenzoate  (cytosol)